A KEGG organism pathway
Organism: Bacillus sp. A260 (Prokaryotes > Bacteria > Bacilli > Bacillus)
Derived from the reference map by orthology, which does not show that the pathway is active here.
Only part of this genome's gene assignments is listed here.

Reaction sequence 1 (genes listed for only part of it)
(1) GTP => 2,5-Diamino-6-(5-phospho-D-ribosylamino)pyrimidin-4(3H)-one. GTP + 4 H2O <=> Formate + 2,5-Diamino-6-(5-phospho-D-ribosylamino)pyrimidin-4(3H)-one + 2 Orthophosphate (R00425, EC 3.5.4.25). Catalysed by GTP cyclohydrolase II: ribA (GD442_15975); 3,4-dihydroxy 2-butanone 4-phosphate synthase / GTP cyclohydrolase II: ribBA (GD442_19845).
(2) 2,5-Diamino-6-(5-phospho-D-ribosylamino)pyrimidin-4(3H)-one => 5-Amino-6-(5'-phosphoribosylamino)uracil. 2,5-Diamino-6-(5-phospho-D-ribosylamino)pyrimidin-4(3H)-one + H2O <=> 5-Amino-6-(5'-phosphoribosylamino)uracil + Ammonia (R03459, EC 3.5.4.26). Catalysed by diaminohydroxyphosphoribosylaminopyrimidine deaminase / 5-amino-6-(5-phosphoribosylamino)uracil reductase: ribD (GD442_15970), ribD (GD442_19835).
(3) 5-Amino-6-(5'-phosphoribosylamino)uracil => 5-Amino-6-(5'-phospho-D-ribitylamino)uracil. 5-Amino-6-(5'-phospho-D-ribitylamino)uracil + NADP+ <=> 5-Amino-6-(5'-phosphoribosylamino)uracil + NADPH + H+ (R03458, EC 1.1.1.193). Catalysed by diaminohydroxyphosphoribosylaminopyrimidine deaminase / 5-amino-6-(5-phosphoribosylamino)uracil reductase: ribD.
(4) 5-Amino-6-(5'-phospho-D-ribitylamino)uracil => 5-Amino-6-(1-D-ribitylamino)uracil. Reaction R07280.
(5) New starting compound: D-Ribulose 5-phosphate => L-3,4-Dihydroxybutan-2-one 4-phosphate. D-Ribulose 5-phosphate <=> L-3,4-Dihydroxybutan-2-one 4-phosphate + Formate (R07281, EC 4.1.99.12). Catalysed by 3,4-dihydroxy 2-butanone 4-phosphate synthase / GTP cyclohydrolase II: ribBA.
(6) 5-Amino-6-(1-D-ribitylamino)uracil + L-3,4-Dihydroxybutan-2-one 4-phosphate => 6,7-Dimethyl-8-(D-ribityl)lumazine. 5-Amino-6-(1-D-ribitylamino)uracil + L-3,4-Dihydroxybutan-2-one 4-phosphate <=> 6,7-Dimethyl-8-(D-ribityl)lumazine + 2 H2O + Orthophosphate (R04457, EC 2.5.1.78). Catalysed by 6,7-dimethyl-8-ribityllumazine synthase: ribH (GD442_19850).
(7) 6,7-Dimethyl-8-(D-ribityl)lumazine => Riboflavin. 2 6,7-Dimethyl-8-(D-ribityl)lumazine <=> Riboflavin + 5-Amino-6-(1-D-ribitylamino)uracil (R00066, EC 2.5.1.9). Catalysed by riboflavin synthase: ribE (GD442_19840).
(8) Riboflavin => FMN. Reaction R00549.
(9) FMN => FAD. Reaction R00161.

Further reactions
  Prenol => Dimethylallyl phosphate. Prenol + ATP <=> Dimethylallyl phosphate + ADP (R12897, EC 2.7.1.-). Catalysed by hydroxyethylthiazole kinase: thiM (GD442_02155).

The pathway described above: Riboflavin metabolism - Bacillus sp. A260
KEGG pathway baaz00740
Class: Metabolism > Metabolism of cofactors and vitamins
